Flavonoid, isoflavonoid, and polyphenol metabolism in Streptococcus agalactiae BSU96
Subsystem of AGORA2 Streptococcus agalactiae BSU96, a genome-scale metabolic model of Streptococcus agalactiae BSU96, version 2.01. It holds 16 reactions and 12 genes.

1. S-Adenosyl-L-methionine:zymosterol C-methyltransferase
   S-Adenosyl-L-methionine + zymosterol <-> S-Adenosyl-L-homocysteine + Fecosterol + H+  (cytosol)
   Genes: SAG0105_RS117655 or QOR44_RS06450

2. S-Adenosyl-L-methionine: Cycloartenol Methyltransferase
   S-Adenosyl-L-methionine + Cycloartenol <-> 24-Methylenecycloartanol + S-Adenosyl-L-homocysteine + H+  (cytosol)
   Genes: SAG0105_RS117655 or QOR44_RS06450

3. S-Adenosyl-L-methionine:5,7,4-trihydroxyflavone 4-O-methyltransferase
   S-Adenosyl-L-methionine + Apigenin <-> Acacetin + S-Adenosyl-L-homocysteine + H+  (cytosol)
   Genes: WP_000244923.1 or SAG0105_RS114500

4. hydroxycinnamoyl-CoA:anthocyanidin 3,5-diglucoside 5-O-glucoside-6-O-hydroxycinnamoyltransferase
   Caffeoyl-CoA + Pelargonidin 3,5-di-beta-D-glucoside <-> CoA + H+ + Pelargonidin 3-glucoside 5-caffeoylglucoside  (cytosol)
   Genes: SAG0105_RS120735

5. hydroxycinnamoyl-CoA:anthocyanidin 3,5-diglucoside 5-O-glucoside-6-O-hydroxycinnamoyltransferase
   Caffeoyl-CoA + Delphinidin 3,5-diglucoside <-> CoA + Delphinidin 3-glucoside 5-caffoyl-glucoside + H+  (cytosol)
   Genes: SAG0105_RS120735

6. hydroxycinnamoyl-CoA:anthocyanidin 3,5-diglucoside 5-O-glucoside-6-O-hydroxycinnamoyltransferase
   4-coumaroyl-CoA(4-) + Pelargonidin 3,5-di-beta-D-glucoside <-> Pelargonidin 3-O-beta-D-glucoside 5-O-(6-coumaroyl-beta-D-glucoside) + CoA  (cytosol)
   Genes: SAG0105_RS120735

7. hydroxycinnamoyl-CoA:anthocyanidin 3,5-diglucoside 5-O-glucoside-6-O-hydroxycinnamoyltransferase
   4-coumaroyl-CoA(4-) + Delphinidin 3,5-diglucoside <-> Delphinidin 3-O-beta-D-glucoside 5-O-(6-coumaroyl-beta-D-glucoside) + CoA  (cytosol)
   Genes: SAG0105_RS120735

8. hydroxycinnamoyl-CoA:anthocyanidin 3,5-diglucoside 5-O-glucoside-6-O-hydroxycinnamoyltransferase
   Caffeoyl-CoA + Cyanin <-> Cyanidin 3-glucoside 5-caffeoylglucoside + CoA + H+  (cytosol)
   Genes: SAG0105_RS120735

9. hydroxycinnamoyl-CoA:anthocyanidin 3,5-diglucoside 5-O-glucoside-6-O-hydroxycinnamoyltransferase
   4-coumaroyl-CoA(4-) + Cyanin <-> Cyanidin 3-O-beta-D-glucoside 5-O-(6-coumaroyl-beta-D-glucoside) + CoA  (cytosol)
   Genes: SAG0105_RS120735

10. (R)-mandelate:NAD+ 2-oxidoreductase
   NAD+ + (R)-Mandelate <-> Benzoylformate + H+ + NADH  (cytosol)
   Genes: WP_000542446.1 or SAG0105_RS112390

11. (R)-(+)-Citronellal:NAD+ Oxidoreductase
   H2O + NAD+ + (R)-(+)-Citronellal <-> Citronellate + 2 H+ + NADH  (cytosol)
   Genes: SAG0105_RS112390 or WP_000542446.1

12. (S)-(-)-Citronellal:NAD+ Oxidoreductase
   H2O + NAD+ + (S)-3,7-Dimethyloct-6-enal <-> Citronellate + 2 H+ + NADH  (cytosol)
   Genes: WP_000542446.1 or SAG0105_RS112390

13. thiomorpholine-3-carboxylate:NADP+ 5,6-oxidoreductase
   NADP+ + Thiomorpholine 3-carboxylate <-> 3,4-Dehydrothiomorpholine-3-carboxylate + H+ + NADPH  (cytosol)
   Genes: QOR44_RS05405 or WP_000673647.1

14. thiomorpholine-3-carboxylate:NAD+ 5,6-oxidoreductase
   NAD+ + Thiomorpholine 3-carboxylate <-> 3,4-Dehydrothiomorpholine-3-carboxylate + H+ + NADH  (cytosol)
   Genes: QOR44_RS05405 or WP_000673647.1

15. violaxanthin-neoxanthin isomerase (epoxide-opening)
   Violaxanthin <-> Neoxanthin  (cytosol)
   Genes: WP_000675286.1 or SAG0105_RS119805 or WP_000049277.1

16. violaxanthin-neoxanthin isomerase (epoxide-opening)
   9-cis-Neoxanthin <-> 9-cis-Violaxanthin  (cytosol)
   Genes: WP_000675286.1 or SAG0105_RS119805 or WP_000049277.1

Genes: SAG0105_RS117655, QOR44_RS06450, SAG0105_RS120735, WP_000542446.1, SAG0105_RS112390, WP_000244923.1, SAG0105_RS114500, QOR44_RS05405, WP_000673647.1, WP_000675286.1, SAG0105_RS119805, WP_000049277.1